AGORA2 Escherichia coli HM65: Miscellaneous
Organism: Escherichia coli HM65
16 reactions and 30 genes.

1. ADP:alpha-D-aldose-1-phosphate adenylyltransferase (AAPAT)
   ADP + beta-L-Aldose 1-phosphate ⇌ ADP-aldose + phosphate  (cytosol)
   Genes: WP_001090357.1

2. Amide hydrolase (AMDH)
   Amide + H2O ⇌ R total + Ammonium  (cytosol)
   Genes: WP_001298411.1 or HM65_RS14245

3. cyclic 2,3-diphosphoglycerate synthase (CSDPGS)
   2,3-bisphosphonato-D-glycerate(5-) + ATP + H+ ⇌ ADP + Cyclic 2,3-bisphospho-D-glycerate + phosphate  (cytosol)
   Genes: HM65_RS15430 or WP_001219238.1

4. D-Glyceraldehyde 3-phosphate phosphatase (GLYALDPP)
   L-arginine + Glyceraldehyde 3-phosphate ⇌ H+ + L-N2-(2-Carboxyethyl)arginine + phosphate  (cytosol)
   Genes: WP_000357259.1 or HM65_RS08005

5. Carboxylic Acid Dissociation (H2CO3D), EC 4.2.1.1
   CO2 + H2O ⇌ H+ + Bicarbonate  (cytosol)
   Genes: HM65_RS11665 or WP_000651599.1
   MetaNetX MNXR2856

6. Peptidylproline Cis-Trans-Isomerase (HMR_9492), EC 5.2.1.8
   Peptidylproline-(Omega=0) ⇌ Peptidylproline-(Omega=180)  (cytosol)
   Genes: WP_000861339.1
   Rhea 16240; KEGG R04273

7. Aminoacyl-tRNA Aminoacylhydrolase (HMR_9522), EC 3.1.1.29
   N-Substituted-Aminoacyl-tRNA + H2O → N-Substituted-Amino-Acid + tRNA  (cytosol)
   Genes: HM65_RS18460
   Rhea 54451; KEGG R04238

8. S-Adenosyl-L-Methionine:2- (3-Carboxy-3-Aminopropyl)-L-Histidine Methyltransferase (HMR_9549), EC 2.1.1.98
   Peptide-2-[3-Carboxy-3-(Methylammonio)Propyl]-L-Histidine + S-Adenosyl-L-homocysteine + H+ ⇌ Peptide-2-(3-Carboxy-3-Aminopropyl)-L-Histidine + S-Adenosyl-L-methionine  (cytosol)
   Genes: WP_000068706.1
   Rhea 36422; KEGG R04481

9. alcohol:NAD+ oxidoreductase (OHNADOR)
   2-Hydroxymethylnaphthalene + NAD+ ⇌ 2-Naphthaldehyde + H+ + NADH  (cytosol)
   Genes: WP_001058819.1 or HM65_RS23235 or HM65_RS16755 or HM65_RS21615 or HM65_RS04645 or HM65_RS13545 or HM65_RS09915 or WP_000737378.1 or WP_000234751.1 or WP_001519241.1 or HM65_RS14665

10. alcohol:NAD+ oxidoreductase (OHOR)
   1-Hydroxymethylnaphthalene + NAD+ ⇌ 1-Naphthaldehyde + H+ + NADH  (cytosol)
   Genes: WP_001058819.1 or HM65_RS23235 or HM65_RS16755 or HM65_RS21615 or HM65_RS04645 or HM65_RS13545 or HM65_RS09915 or WP_000737378.1 or WP_000234751.1 or WP_001519241.1 or HM65_RS14665

11. Orthophosphoric-monoester phosphohydrolase (alkaline optimum) (OPMEPH)
   H2O + Phosphate monoester ⇌ H+ + alcohol + phosphate  (cytosol)
   Genes: WP_000114251.1

12. NAD+:peptide-diphthamide N-(ADP-D-ribosyl)transferase (PDT)
   NAD+ + Peptide diphthamide ⇌ H+ + Nicotinamide + Peptide N-(ADP-D-ribosyl)diphthamide  (cytosol)
   Genes: WP_000477811.1 or HM65_RS10865

13. primary_alcohol:NAD+ oxidoreductase (POHNADOR)
   Primary alcohol + NAD+ ⇌ Aldehyde + H+ + NADH  (cytosol)
   Genes: WP_001058819.1 or HM65_RS23235 or HM65_RS16755 or HM65_RS21615 or HM65_RS04645 or HM65_RS13545 or HM65_RS09915 or WP_000737378.1 or WP_000234751.1 or WP_001519241.1 or HM65_RS14665

14. [Acetyl-CoA carboxylase] phosphate phosphohydrolase (PPH)
   [Acetyl-CoA carboxylase] phosphate + H2O ⇌ [Acetyl-CoA carboxylase] + H+ + phosphate  (cytosol)
   Genes: WP_000482905.1

15. Peroxidase (Multiple Substrates) (PRDX), EC 1.11.1.21, 1.11.1.6, 1.11.1.7
   Hydrogen peroxide + methanol → formaldehyde + 2 H2O  (cytosol)
   Genes: (HM65_RS01200 or HM65_RS14320) or (HM65_RS14320 or WP_001199121.1)
   Rhea 30694; KEGG R00602; MetaNetX MNXR103159

16. Secondary_alcohol:NAD+ oxidoreductase (SOHOR)
   Secondary alcohol + NAD+ ⇌ H+ + Ketone + NADH  (cytosol)
   Genes: HM65_RS23235 or WP_001058819.1 or HM65_RS21615 or HM65_RS16755 or HM65_RS09915 or HM65_RS13545 or HM65_RS04645 or WP_000737378.1 or WP_001519241.1 or WP_000234751.1 or HM65_RS14665

Genes: WP_001090357.1, WP_001298411.1, HM65_RS14245, HM65_RS15430, WP_001219238.1, WP_000357259.1, HM65_RS08005, HM65_RS11665, WP_000651599.1, WP_000861339.1, HM65_RS18460, WP_000068706.1, WP_001058819.1, HM65_RS23235, HM65_RS16755, HM65_RS21615, HM65_RS04645, HM65_RS13545, HM65_RS09915, WP_000737378.1, WP_000234751.1, WP_001519241.1, HM65_RS14665, WP_000114251.1, WP_000477811.1, HM65_RS10865, WP_000482905.1, HM65_RS01200, HM65_RS14320, WP_001199121.1